47886.11 (emmamglass/ProbioticsAndWomensHealth): Histidine metabolism
Organism: Pseudomonas luteola
14 reactions and 20 genes.
The model file names no subsystems; reactions are grouped by the subsystem or pathway that their identifiers have in BiGG, VMH, KEGG or MetaCyc, so a group may be only a fragment of its pathway.
The model names genes by KEGG entries, such as plul:FOB45_07640. These are probably homologs, not this organism's own genes.

1. Imidazole acetaldehyde:NAD+ oxidoreductase, EC 1.2.1.3
   Imidazole acetaldehyde + H2O + NAD ⇌ 4-Imidazoleacetate + NADH + 2 H+  (cytosol)
   Genes: plul:FOB45_07640 or sld:T261_0279 or plul:FOB45_26515

2. Phosphoribosyladenosine Triphosphate:Pyrophosphate Phosphoribosyltransferase, EC 2.4.2.17
   ATP + PRPP → Phosphoribosyl-ATP + PPi + H+  (cytosol)
   Genes: plul:FOB45_22360 or plul:FOB45_20510

3. Phosphoribosyl-Atp Pyrophosphatase, EC 3.6.1.31
   H2O + Phosphoribosyl-ATP → PPi + 2 H+ + Phosphoribosyl-AMP  (cytosol)
   Genes: plul:FOB45_21915

4. 1-(5-phospho-D-ribosyl)-AMP 1,6-hydrolase, EC 3.5.4.19
   Phosphoribosyl-AMP + H2O ⇌ phosphoribosylformiminoaicar-phosphate  (cytosol)
   Genes: plul:FOB45_21910

5. 1-(5-Phosphoribosyl)-5-[(5-Phosphoribosylamino)Methylideneamino]Imidazole-4-Carboxamide Ketol-Isomerase, EC 5.3.1.16
   phosphoribosylformiminoaicar-phosphate ⇌ phosphoribulosylformimino-AICAR-phosphate  (cytosol)
   Genes: ntn:D5366_10295 or plul:FOB45_26305

6. GLUTAMIDOTRANS-RXN, EC 2.4.2.-, 4.1.3.-, 4.3.2.10
   L-Glutamine + phosphoribulosylformimino-AICAR-phosphate → D-erythro-imidazol-glycerol-phosphate + L-Glutamate + H+ + AICAR  (cytosol)
   Genes: plul:FOB45_26300 or plul:FOB45_26310

7. 5-Amino-2-oxopentanoate:2-oxoglutarate aminotransferase, EC 2.6.1.9
   imidazole acetol-phosphate + L-Glutamate ⇌ L-histidinol-phosphate + 2-Oxoglutarate  (cytosol)
   Genes: plul:FOB45_20500 or plul:FOB45_17480

8. 5-Formiminotetrahydrofolate:L-glutamate N-formiminotransferase, EC 2.1.2.5
   5-Formiminotetrahydrofolate + L-Glutamate ⇌ N-Formimino-L-glutamate + Tetrahydrofolate  (cytosol)
   Genes: psub:Pelsub_P2340

9. D-erythro-1-(Imidazol-4-yl)glycerol 3-phosphate hydro-lyase, EC 4.2.1.19
   D-erythro-imidazol-glycerol-phosphate → H2O + imidazole acetol-phosphate  (cytosol)
   Genes: plul:FOB45_26295

10. Histidinol dehydrogenase, EC 1.1.1.23
   L-Histidinol + NAD ⇌ NADH + H+ + L-Histidinal  (cytosol)
   Genes: plul:FOB45_20505

11. Histidinal dehydrogenase, EC 1.1.1.23
   L-Histidinal + H2O + NAD ⇌ NADH + 2 H+ + L-Histidine  (cytosol)
   Genes: plul:FOB45_20505

12. L-Histidine Carboxy-Lyase (Histamine-Forming), EC 4.1.1.22, 4.1.1.28
   L-Histidine + H+ → Histamine + CO2  (cytosol)
   Genes: lep:Lepto7376_0439

13. S-adenosyl-L-methionine:L-histidine Nalpha-methyltransferase, EC 2.1.1.44
   3 S-Adenosyl-L-methionine + L-Histidine ⇌ Hercynine + 3 S-Adenosyl-homocysteine + 3 H+  (cytosol)
   Genes: scl:sce7073 or meta:Y590_15715

14. N-Methylhistamine:Oxygen Oxidoreductase (Deaminating) (Copper-Containing), EC 1.4.3.4
   3-Methylhistamine + H2O + O2 → Methylimidazoleacetaldehyde + NH3 + H2O2  (cytosol)
   Genes: plul:FOB45_09080